One subsystem of Lactobacillus fermentum strain FTDC 8312 (Tjmoutinho/Lactobacillus), a genome-scale metabolic model of Limosilactobacillus fermentum: 8 reactions and 11 genes.
The model file names no subsystems; reactions are grouped by the subsystem or pathway that their identifiers have in BiGG, VMH, KEGG or MetaCyc, so a group may be only a fragment of its pathway.

1. ATP:D-ribulose 5-phosphotransferase, EC 2.7.1.16, 2.7.1.47
   ATP + D-Ribulose <-> ADP + H+ + D-Ribulose5-phosphate  (cytosol)
   Genes: 1613_._133_._peg_._970

2. D-xylose aldose-ketose-isomerase, EC 5.3.1.5
   Xylose <-> D-Lyxulose  (cytosol)
   Genes: 1613_._133_._peg_._2120 or 1613_._133_._peg_._492

3. UTP:alpha-D-glucose-1-phosphate uridylyltransferase, EC 2.7.7.9
   UTP + Glucose-1-phosphate <-> PPi + UDP-glucose  (cytosol)
   Genes: 1613_._133_._peg_._405

4. 2-Dehydro-3-deoxy-D-gluconate:NAD+ 5-oxidoreductase, EC 1.1.1.125, 1.1.1.127
   NAD + 2-keto-3-deoxygluconate <-> NADH + H+ + 2,5-Diketo-3-deoxy-D-gluconate  (cytosol)
   Genes: 1613_._133_._peg_._2210 or 1613_._133_._peg_._2210

5. L-ribulose-5-phosphate 3-epimerase, EC 5.-.-.-, 5.1.3.1, 5.1.3.22
   L-ribulose-5-phosphate <-> L-Xylulose 5-phosphate  (cytosol)
   Genes: 1613_._133_._peg_._2092

6. L-Arabitol:NADP+ 1-oxidoreductase, EC 1.1.1.21
   NADP + L-Lyxitol <-> NADPH + H+ + L-Arabinose  (cytosol)
   Genes: 1613_._133_._peg_._1153 or 1613_._133_._peg_._228

7. L-Arabinose aldose-ketose-isomerase, EC 5.3.1.4
   L-Arabinose <-> L-Ribulose  (cytosol)
   Genes: 1613_._133_._peg_._1970 or 1613_._133_._peg_._474

8. L-xylulose 1-phosphate glycolaldehyde-lyase (glycerone-phosphate-forming), EC 4.1.2.19
   L-Xylulose 1-phosphate <-> Glycerone-phosphate + Glycolaldehyde  (cytosol)
   Genes: 1613_._133_._peg_._2193

Subsystem: Pentose and glucuronate interconversions